YL58 (AGStecher/OMM12-Resource): superoxide radicals degradation
Organism: Blautia producta
3 reactions and 2 genes.

- 2 H2O2 -> 2 H2O + O2 in the cytosol. hydrogen-peroxide:hydrogen-peroxide oxidoreductase (EC 1.11.1.6, 1.11.1.21), encoded by QQQ91869_1 or QQQ94017_1.
- H2O2 + Methanol -> 2 H2O + Formaldehyde in the cytosol. methanol:hydrogen-peroxide oxidoreductase (EC 1.11.1.6, 1.11.1.21), encoded by QQQ91869_1 or QQQ94017_1.
- 4 O2 + 2 3-Hydroxyanthranilate -> 2 H+ + 2 H2O2 + 2 O2- + Cinnavalininate in the cytosol. Hydorogen-peroxide:hydrogen-peroxide oxidoreductase (EC 1.11.1.6, 1.11.1.21), encoded by QQQ91869_1 or QQQ94017_1.